Organism: Campylobacter showae CSUNSWCD
Category: Metabolite Pathway / Metabolic
Propagated by homology from SMP0652505

Description:
The metabolism of 1-Acyl-sn-glycero-3-phosphoethanolamine compounds represents a tightly coordinated sequence of biosynthetic and degradative processes that connect lipid metabolism with central carbon pathways such as glycolysis. The pathway typically begins with the formation of glycerol 3-phosphate, generated through the NADPH-dependent reduction of dihydroxyacetone phosphate (DHAP) by glycerol-3-phosphate dehydrogenase, linking the lipid pathway to glycolytic intermediates. This glycerol 3-phosphate then serves as a foundational scaffold for phospholipid biosynthesis. In the first acylation step, glycerol-3-phosphate acyltransferase transfers an acyl group from a corresponding acyl-CoA (such as lauroyl-, myristoyl-, or palmitoyl-CoA) to the sn-1 position, producing a lysophosphatidic acid (LysoPA) species. A second acyl chain, typically unsaturated, is added at the sn-2 position by 1-acylglycerol-3-phosphate O-acyltransferase, forming a fully acylated phosphatidic acid (PA). This PA is then activated by CDP-diglyceride synthetase using cytidine triphosphate (CTP) to yield CDP-diacylglycerol (CDP-DG), a key intermediate in the biosynthesis of phospholipids. Through the action of phosphatidylserine synthase, L-serine is incorporated to form phosphatidylserine (PS), which is subsequently decarboxylated by phosphatidylserine decarboxylase to produce phosphatidylethanolamine (PE). This PE can then undergo N-acylation of its ethanolamine headgroup, catalyzed by phospholipase A1, which transfers an additional acyl group (often saturated) from an acyl-CoA to form 1-Acyl-sn-glycero-3-phosphoethanolamine (N-acyl-PE). At this point, the N-acyl-PE molecule may function as a membrane-associated signaling or structural lipid. However, it can also be routed back into central metabolism. Glycerophosphoryl diester phosphodiesterase hydrolyzes the compound to yield 1-acyl-sn-glycerol 3-phosphate, ethanolamine, and a proton. The liberated ethanolamine is further catabolized by ethanolamine ammonia-lyase, which converts it into acetaldehyde and ammonia. Acetaldehyde is then oxidized by acetaldehyde dehydrogenase in the presence of NAD⁺ and Coenzyme A to form acetyl-CoA, a core metabolic intermediate that feeds directly into the TCA cycle or glycolysis via the acetyl-CoA.

Pathway: 1-Acyl-sn-glycero-3-phosphoethanolamine (N-C12:0) metabolism (SMP0696666)